One subsystem of AGORA 1.03 Bacteroides sp. 4_3_47FAA, a genome-scale metabolic model of Bacteroides sp. 4_3_47FAA: 12 reactions and 12 genes.

- D-Erythrose 4-phosphate + H2O + Phosphoenolpyruvate -> 2-Dehydro-3-deoxy-D-arabino-heptonate 7-phosphate + phosphate in the cytosol. 3-deoxy-D-arabino-heptulosonate 7-phosphate synthetase (EC 2.5.1.54), encoded by 457394.3.peg.2406.
- 2-Dehydro-3-deoxy-D-arabino-heptonate 7-phosphate -> 3-Dehydroquinate + phosphate in the cytosol. 3-dehydroquinate synthase (EC 4.2.3.4), encoded by 457394.3.peg.2136.
- 3-Dehydroquinate -> 3-Dehydroshikimate + H2O in the cytosol. 3-dehydroquinate dehydratase, irreversible (EC 4.2.1.10), encoded by 457394.3.peg.253.
- 3-Dehydroshikimate + H+ + NADPH <-> NADP+ + Shikimate in the cytosol. shikimate dehydrogenase (EC 1.1.1.25, 1.1.1.282), encoded by 457394.3.peg.2525.
- ATP + Shikimate -> ADP + H+ + Shikimate 5-phosphate in the cytosol. shikimate kinase (EC 2.7.1.71), encoded by 457394.3.peg.109.
- Phosphoenolpyruvate + Shikimate 5-phosphate <-> 5-O-(1-Carboxyvinyl)-3-phosphoshikimate + phosphate in the cytosol. 3-phosphoshikimate 1-carboxyvinyltransferase (EC 2.5.1.19), encoded by 457394.3.peg.2148.
- 5-O-(1-Carboxyvinyl)-3-phosphoshikimate -> chorismate + phosphate in the cytosol. chorismate synthase (EC 4.2.3.5), encoded by 457394.3.peg.2521.
- chorismate -> Prephenate in the cytosol. chorismate mutase (EC 5.4.99.5), encoded by 457394.3.peg.2406.
- L-Arogenate + Oxaloacetate <-> L-aspartate(1-) + Prephenate in the cytosol. L-arogenate:2-oxoglutarate aminotransferase, encoded by 457394.3.peg.2407.
- H+ + Prephenate -> CO2 + H2O + keto-phenylpyruvate in the cytosol. prephenate dehydratase (EC 4.2.1.51, 4.2.1.91), encoded by 457394.3.peg.2408.
- 2-Oxoglutarate + L-phenylalanine <-> L-glutamate(1-) + keto-phenylpyruvate in the cytosol. Phenylalanine Transaminase (EC 2.6.1.1, 2.6.1.5, 2.6.1.57), encoded by 457394.3.peg.243 or 457394.3.peg.1883.
- 4-Hydroxy-2-oxopentanoate -> acetaldehyde + pyruvate in the cytosol. 4-hydroxy-2-oxopentanoate aldolase (EC 4.1.2, 4.1.2.n4, 4.1.3.39), encoded by 457394.3.peg.4607.

Subsystem: Phenylalanine metabolism